2-acylglycerol O-acyltransferase 2 (gene MOGAT2, UniProt Q3SYC2, HMDBP03089, locus 11q13.5); also called Acyl-CoA:monoacylglycerol acyltransferase 2, Diacylglycerol O-acyltransferase candidate 5, Diacylglycerol acyltransferase 2-like protein 5, MGAT2, Monoacylglycerol O-acyltransferase 2, hDC5, hMGAT2 (part 30 of 49)

Organism: Homo sapiens

Associated metabolites:
TG(20:5(5Z,8Z,11Z,14Z,17Z)/20:5(5Z,8Z,11Z,14Z,17Z)/O-18:0); TG(20:5(5Z,8Z,11Z,14Z,17Z)/22:5(7Z,10Z,13Z,16Z,19Z)/20:5(5Z,8Z,11Z,14Z,17Z)); TG(20:5(5Z,8Z,11Z,14Z,17Z)/22:5(7Z,10Z,13Z,16Z,19Z)/22:5(7Z,10Z,13Z,16Z,19Z)); TG(20:5(5Z,8Z,11Z,14Z,17Z)/22:5(7Z,10Z,13Z,16Z,19Z)/22:6(4Z,7Z,10Z,13Z,16Z,19Z)); TG(20:5(5Z,8Z,11Z,14Z,17Z)/22:5(7Z,10Z,13Z,16Z,19Z)/O-18:0); TG(20:5(5Z,8Z,11Z,14Z,17Z)/22:6(4Z,7Z,10Z,13Z,16Z,19Z)/20:5(5Z,8Z,11Z,14Z,17Z)); TG(20:5(5Z,8Z,11Z,14Z,17Z)/22:6(4Z,7Z,10Z,13Z,16Z,19Z)/22:5(7Z,10Z,13Z,16Z,19Z)); TG(20:5(5Z,8Z,11Z,14Z,17Z)/22:6(4Z,7Z,10Z,13Z,16Z,19Z)/22:6(4Z,7Z,10Z,13Z,16Z,19Z)); TG(20:5(5Z,8Z,11Z,14Z,17Z)/22:6(4Z,7Z,10Z,13Z,16Z,19Z)/O-18:0); TG(20:5(5Z,8Z,11Z,14Z,17Z)/O-18:0/20:5(5Z,8Z,11Z,14Z,17Z)); TG(20:5(5Z,8Z,11Z,14Z,17Z)/O-18:0/22:5(7Z,10Z,13Z,16Z,19Z)); TG(20:5(5Z,8Z,11Z,14Z,17Z)/O-18:0/22:6(4Z,7Z,10Z,13Z,16Z,19Z)); TG(22:5(7Z,10Z,13Z,16Z,19Z)/14:0/22:5(7Z,10Z,13Z,16Z,19Z)); TG(22:5(7Z,10Z,13Z,16Z,19Z)/14:0/22:6(4Z,7Z,10Z,13Z,16Z,19Z)); TG(22:5(7Z,10Z,13Z,16Z,19Z)/14:0/O-18:0); TG(22:5(7Z,10Z,13Z,16Z,19Z)/15:0/22:5(7Z,10Z,13Z,16Z,19Z)); TG(22:5(7Z,10Z,13Z,16Z,19Z)/15:0/22:6(4Z,7Z,10Z,13Z,16Z,19Z)); TG(22:5(7Z,10Z,13Z,16Z,19Z)/15:0/O-18:0); TG(22:5(7Z,10Z,13Z,16Z,19Z)/16:0/O-18:0); TG(22:5(7Z,10Z,13Z,16Z,19Z)/18:0/22:5(7Z,10Z,13Z,16Z,19Z)); TG(22:5(7Z,10Z,13Z,16Z,19Z)/18:0/22:6(4Z,7Z,10Z,13Z,16Z,19Z)); TG(22:5(7Z,10Z,13Z,16Z,19Z)/18:0/O-18:0); TG(22:5(7Z,10Z,13Z,16Z,19Z)/20:0/22:5(7Z,10Z,13Z,16Z,19Z)); TG(22:5(7Z,10Z,13Z,16Z,19Z)/20:0/22:6(4Z,7Z,10Z,13Z,16Z,19Z)); TG(22:5(7Z,10Z,13Z,16Z,19Z)/20:0/O-18:0); TG(22:5(7Z,10Z,13Z,16Z,19Z)/22:0/22:5(7Z,10Z,13Z,16Z,19Z)); TG(22:5(7Z,10Z,13Z,16Z,19Z)/22:0/22:6(4Z,7Z,10Z,13Z,16Z,19Z)); TG(22:5(7Z,10Z,13Z,16Z,19Z)/22:0/O-18:0); TG(22:5(7Z,10Z,13Z,16Z,19Z)/24:0/22:5(7Z,10Z,13Z,16Z,19Z)); TG(22:5(7Z,10Z,13Z,16Z,19Z)/24:0/22:6(4Z,7Z,10Z,13Z,16Z,19Z)); TG(22:5(7Z,10Z,13Z,16Z,19Z)/24:0/O-18:0); TG(22:5(7Z,10Z,13Z,16Z,19Z)/14:1(9Z)/22:5(7Z,10Z,13Z,16Z,19Z)); TG(22:5(7Z,10Z,13Z,16Z,19Z)/14:1(9Z)/22:6(4Z,7Z,10Z,13Z,16Z,19Z)); TG(22:5(7Z,10Z,13Z,16Z,19Z)/14:1(9Z)/O-18:0); TG(22:5(7Z,10Z,13Z,16Z,19Z)/16:1(9Z)/22:5(7Z,10Z,13Z,16Z,19Z)); TG(22:5(7Z,10Z,13Z,16Z,19Z)/16:1(9Z)/22:6(4Z,7Z,10Z,13Z,16Z,19Z)); TG(22:5(7Z,10Z,13Z,16Z,19Z)/16:1(9Z)/O-18:0); TG(22:5(7Z,10Z,13Z,16Z,19Z)/18:1(11Z)/22:5(7Z,10Z,13Z,16Z,19Z)); TG(22:5(7Z,10Z,13Z,16Z,19Z)/18:1(11Z)/22:6(4Z,7Z,10Z,13Z,16Z,19Z)); TG(22:5(7Z,10Z,13Z,16Z,19Z)/18:1(11Z)/O-18:0); TG(22:5(7Z,10Z,13Z,16Z,19Z)/18:1(9Z)/O-18:0); TG(22:5(7Z,10Z,13Z,16Z,19Z)/20:1(11Z)/22:5(7Z,10Z,13Z,16Z,19Z)); TG(22:5(7Z,10Z,13Z,16Z,19Z)/20:1(11Z)/22:6(4Z,7Z,10Z,13Z,16Z,19Z)); TG(22:5(7Z,10Z,13Z,16Z,19Z)/20:1(11Z)/O-18:0); TG(22:5(7Z,10Z,13Z,16Z,19Z)/20:3(5Z,8Z,11Z)/22:5(7Z,10Z,13Z,16Z,19Z)); TG(22:5(7Z,10Z,13Z,16Z,19Z)/20:3(5Z,8Z,11Z)/22:6(4Z,7Z,10Z,13Z,16Z,19Z)); TG(22:5(7Z,10Z,13Z,16Z,19Z)/20:3(5Z,8Z,11Z)/O-18:0); TG(22:5(7Z,10Z,13Z,16Z,19Z)/22:1(13Z)/22:5(7Z,10Z,13Z,16Z,19Z)); TG(22:5(7Z,10Z,13Z,16Z,19Z)/22:1(13Z)/22:6(4Z,7Z,10Z,13Z,16Z,19Z)); TG(22:5(7Z,10Z,13Z,16Z,19Z)/22:1(13Z)/O-18:0); TG(22:5(7Z,10Z,13Z,16Z,19Z)/24:1(15Z)/22:5(7Z,10Z,13Z,16Z,19Z)); TG(22:5(7Z,10Z,13Z,16Z,19Z)/24:1(15Z)/22:6(4Z,7Z,10Z,13Z,16Z,19Z)); TG(22:5(7Z,10Z,13Z,16Z,19Z)/24:1(15Z)/O-18:0); TG(22:5(7Z,10Z,13Z,16Z,19Z)/18:2(9Z,12Z)/O-18:0); TG(22:5(7Z,10Z,13Z,16Z,19Z)/18:3(6Z,9Z,12Z)/22:5(7Z,10Z,13Z,16Z,19Z)); TG(22:5(7Z,10Z,13Z,16Z,19Z)/18:3(6Z,9Z,12Z)/22:6(4Z,7Z,10Z,13Z,16Z,19Z)); TG(22:5(7Z,10Z,13Z,16Z,19Z)/18:3(6Z,9Z,12Z)/O-18:0); TG(22:5(7Z,10Z,13Z,16Z,19Z)/20:2n6/22:5(7Z,10Z,13Z,16Z,19Z)); TG(22:5(7Z,10Z,13Z,16Z,19Z)/20:2n6/22:6(4Z,7Z,10Z,13Z,16Z,19Z)); TG(22:5(7Z,10Z,13Z,16Z,19Z)/20:2n6/O-18:0); TG(22:5(7Z,10Z,13Z,16Z,19Z)/20:3n6/22:5(7Z,10Z,13Z,16Z,19Z)); TG(22:5(7Z,10Z,13Z,16Z,19Z)/20:3n6/22:6(4Z,7Z,10Z,13Z,16Z,19Z)); TG(22:5(7Z,10Z,13Z,16Z,19Z)/20:3n6/O-18:0); TG(22:5(7Z,10Z,13Z,16Z,19Z)/20:4(5Z,8Z,11Z,14Z)/O-18:0); TG(22:5(7Z,10Z,13Z,16Z,19Z)/22:2(13Z,16Z)/22:5(7Z,10Z,13Z,16Z,19Z)); TG(22:5(7Z,10Z,13Z,16Z,19Z)/22:2(13Z,16Z)/22:6(4Z,7Z,10Z,13Z,16Z,19Z)); TG(22:5(7Z,10Z,13Z,16Z,19Z)/22:2(13Z,16Z)/O-18:0); TG(22:5(7Z,10Z,13Z,16Z,19Z)/22:4(7Z,10Z,13Z,16Z)/22:5(7Z,10Z,13Z,16Z,19Z)); TG(22:5(7Z,10Z,13Z,16Z,19Z)/22:4(7Z,10Z,13Z,16Z)/22:6(4Z,7Z,10Z,13Z,16Z,19Z)); TG(22:5(7Z,10Z,13Z,16Z,19Z)/22:4(7Z,10Z,13Z,16Z)/O-18:0); TG(22:5(7Z,10Z,13Z,16Z,19Z)/22:5(4Z,7Z,10Z,13Z,16Z)/22:5(7Z,10Z,13Z,16Z,19Z)); TG(22:5(7Z,10Z,13Z,16Z,19Z)/22:5(4Z,7Z,10Z,13Z,16Z)/22:6(4Z,7Z,10Z,13Z,16Z,19Z)); TG(22:5(7Z,10Z,13Z,16Z,19Z)/22:5(4Z,7Z,10Z,13Z,16Z)/O-18:0); TG(22:5(7Z,10Z,13Z,16Z,19Z)/18:3(9Z,12Z,15Z)/O-18:0); TG(22:5(7Z,10Z,13Z,16Z,19Z)/18:4(6Z,9Z,12Z,15Z)/22:5(7Z,10Z,13Z,16Z,19Z)); TG(22:5(7Z,10Z,13Z,16Z,19Z)/18:4(6Z,9Z,12Z,15Z)/22:6(4Z,7Z,10Z,13Z,16Z,19Z)); TG(22:5(7Z,10Z,13Z,16Z,19Z)/18:4(6Z,9Z,12Z,15Z)/O-18:0); TG(22:5(7Z,10Z,13Z,16Z,19Z)/20:4(8Z,11Z,14Z,17Z)/22:5(7Z,10Z,13Z,16Z,19Z)); TG(22:5(7Z,10Z,13Z,16Z,19Z)/20:4(8Z,11Z,14Z,17Z)/22:6(4Z,7Z,10Z,13Z,16Z,19Z)); TG(22:5(7Z,10Z,13Z,16Z,19Z)/20:4(8Z,11Z,14Z,17Z)/O-18:0); TG(22:5(7Z,10Z,13Z,16Z,19Z)/20:5(5Z,8Z,11Z,14Z,17Z)/O-18:0); TG(22:5(7Z,10Z,13Z,16Z,19Z)/22:5(7Z,10Z,13Z,16Z,19Z)/22:5(7Z,10Z,13Z,16Z,19Z)); TG(22:5(7Z,10Z,13Z,16Z,19Z)/22:5(7Z,10Z,13Z,16Z,19Z)/O-18:0); TG(22:5(7Z,10Z,13Z,16Z,19Z)/22:6(4Z,7Z,10Z,13Z,16Z,19Z)/22:5(7Z,10Z,13Z,16Z,19Z)); TG(22:5(7Z,10Z,13Z,16Z,19Z)/22:6(4Z,7Z,10Z,13Z,16Z,19Z)/22:6(4Z,7Z,10Z,13Z,16Z,19Z)); TG(22:5(7Z,10Z,13Z,16Z,19Z)/22:6(4Z,7Z,10Z,13Z,16Z,19Z)/O-18:0); TG(22:5(7Z,10Z,13Z,16Z,19Z)/O-18:0/22:5(7Z,10Z,13Z,16Z,19Z)); TG(22:5(7Z,10Z,13Z,16Z,19Z)/O-18:0/22:6(4Z,7Z,10Z,13Z,16Z,19Z)); TG(22:6(4Z,7Z,10Z,13Z,16Z,19Z)/14:0/22:6(4Z,7Z,10Z,13Z,16Z,19Z)); TG(22:6(4Z,7Z,10Z,13Z,16Z,19Z)/14:0/O-18:0); TG(22:6(4Z,7Z,10Z,13Z,16Z,19Z)/15:0/22:6(4Z,7Z,10Z,13Z,16Z,19Z)); TG(22:6(4Z,7Z,10Z,13Z,16Z,19Z)/15:0/O-18:0); TG(22:6(4Z,7Z,10Z,13Z,16Z,19Z)/16:0/22:6(4Z,7Z,10Z,13Z,16Z,19Z)); TG(22:6(4Z,7Z,10Z,13Z,16Z,19Z)/16:0/O-18:0); TG(22:6(4Z,7Z,10Z,13Z,16Z,19Z)/18:0/O-18:0); TG(22:6(4Z,7Z,10Z,13Z,16Z,19Z)/20:0/22:6(4Z,7Z,10Z,13Z,16Z,19Z)); TG(22:6(4Z,7Z,10Z,13Z,16Z,19Z)/20:0/O-18:0); TG(22:6(4Z,7Z,10Z,13Z,16Z,19Z)/22:0/22:6(4Z,7Z,10Z,13Z,16Z,19Z)); TG(22:6(4Z,7Z,10Z,13Z,16Z,19Z)/22:0/O-18:0); TG(22:6(4Z,7Z,10Z,13Z,16Z,19Z)/24:0/22:6(4Z,7Z,10Z,13Z,16Z,19Z)); TG(22:6(4Z,7Z,10Z,13Z,16Z,19Z)/24:0/O-18:0); TG(22:6(4Z,7Z,10Z,13Z,16Z,19Z)/14:1(9Z)/22:6(4Z,7Z,10Z,13Z,16Z,19Z)); TG(22:6(4Z,7Z,10Z,13Z,16Z,19Z)/14:1(9Z)/O-18:0); TG(22:6(4Z,7Z,10Z,13Z,16Z,19Z)/16:1(9Z)/O-18:0); TG(22:6(4Z,7Z,10Z,13Z,16Z,19Z)/18:1(11Z)/22:6(4Z,7Z,10Z,13Z,16Z,19Z)); TG(22:6(4Z,7Z,10Z,13Z,16Z,19Z)/18:1(11Z)/O-18:0); TG(22:6(4Z,7Z,10Z,13Z,16Z,19Z)/18:1(9Z)/22:6(4Z,7Z,10Z,13Z,16Z,19Z)); TG(22:6(4Z,7Z,10Z,13Z,16Z,19Z)/18:1(9Z)/O-18:0); TG(22:6(4Z,7Z,10Z,13Z,16Z,19Z)/20:1(11Z)/22:6(4Z,7Z,10Z,13Z,16Z,19Z)); TG(22:6(4Z,7Z,10Z,13Z,16Z,19Z)/20:1(11Z)/O-18:0); TG(22:6(4Z,7Z,10Z,13Z,16Z,19Z)/20:3(5Z,8Z,11Z)/22:6(4Z,7Z,10Z,13Z,16Z,19Z)); TG(22:6(4Z,7Z,10Z,13Z,16Z,19Z)/20:3(5Z,8Z,11Z)/O-18:0); TG(22:6(4Z,7Z,10Z,13Z,16Z,19Z)/22:1(13Z)/22:6(4Z,7Z,10Z,13Z,16Z,19Z)); TG(22:6(4Z,7Z,10Z,13Z,16Z,19Z)/22:1(13Z)/O-18:0); TG(22:6(4Z,7Z,10Z,13Z,16Z,19Z)/24:1(15Z)/22:6(4Z,7Z,10Z,13Z,16Z,19Z)); TG(22:6(4Z,7Z,10Z,13Z,16Z,19Z)/24:1(15Z)/O-18:0); TG(22:6(4Z,7Z,10Z,13Z,16Z,19Z)/18:2(9Z,12Z)/O-18:0); TG(22:6(4Z,7Z,10Z,13Z,16Z,19Z)/18:3(6Z,9Z,12Z)/22:6(4Z,7Z,10Z,13Z,16Z,19Z)); TG(22:6(4Z,7Z,10Z,13Z,16Z,19Z)/18:3(6Z,9Z,12Z)/O-18:0); TG(22:6(4Z,7Z,10Z,13Z,16Z,19Z)/20:2n6/22:6(4Z,7Z,10Z,13Z,16Z,19Z)); TG(22:6(4Z,7Z,10Z,13Z,16Z,19Z)/20:2n6/O-18:0); TG(22:6(4Z,7Z,10Z,13Z,16Z,19Z)/20:3n6/22:6(4Z,7Z,10Z,13Z,16Z,19Z)); TG(22:6(4Z,7Z,10Z,13Z,16Z,19Z)/20:3n6/O-18:0); TG(22:6(4Z,7Z,10Z,13Z,16Z,19Z)/20:4(5Z,8Z,11Z,14Z)/O-18:0); TG(22:6(4Z,7Z,10Z,13Z,16Z,19Z)/22:2(13Z,16Z)/22:6(4Z,7Z,10Z,13Z,16Z,19Z)); TG(22:6(4Z,7Z,10Z,13Z,16Z,19Z)/22:2(13Z,16Z)/O-18:0); TG(22:6(4Z,7Z,10Z,13Z,16Z,19Z)/22:4(7Z,10Z,13Z,16Z)/22:6(4Z,7Z,10Z,13Z,16Z,19Z)); TG(22:6(4Z,7Z,10Z,13Z,16Z,19Z)/22:4(7Z,10Z,13Z,16Z)/O-18:0); TG(22:6(4Z,7Z,10Z,13Z,16Z,19Z)/22:5(4Z,7Z,10Z,13Z,16Z)/22:6(4Z,7Z,10Z,13Z,16Z,19Z)); TG(22:6(4Z,7Z,10Z,13Z,16Z,19Z)/22:5(4Z,7Z,10Z,13Z,16Z)/O-18:0); TG(22:6(4Z,7Z,10Z,13Z,16Z,19Z)/18:3(9Z,12Z,15Z)/O-18:0); TG(22:6(4Z,7Z,10Z,13Z,16Z,19Z)/18:4(6Z,9Z,12Z,15Z)/22:6(4Z,7Z,10Z,13Z,16Z,19Z)); TG(22:6(4Z,7Z,10Z,13Z,16Z,19Z)/18:4(6Z,9Z,12Z,15Z)/O-18:0); TG(22:6(4Z,7Z,10Z,13Z,16Z,19Z)/20:4(8Z,11Z,14Z,17Z)/22:6(4Z,7Z,10Z,13Z,16Z,19Z)); TG(22:6(4Z,7Z,10Z,13Z,16Z,19Z)/20:4(8Z,11Z,14Z,17Z)/O-18:0); TG(22:6(4Z,7Z,10Z,13Z,16Z,19Z)/20:5(5Z,8Z,11Z,14Z,17Z)/O-18:0); TG(22:6(4Z,7Z,10Z,13Z,16Z,19Z)/22:5(7Z,10Z,13Z,16Z,19Z)/O-18:0); TG(22:6(4Z,7Z,10Z,13Z,16Z,19Z)/22:6(4Z,7Z,10Z,13Z,16Z,19Z)/O-18:0); TG(22:6(4Z,7Z,10Z,13Z,16Z,19Z)/O-18:0/22:6(4Z,7Z,10Z,13Z,16Z,19Z)); DG(14:0/0:0/14:0); DG(14:0/0:0/15:0); DG(14:0/0:0/16:0); DG(14:0/0:0/18:0); DG(14:0/0:0/20:0); DG(14:0/0:0/22:0); DG(14:0/0:0/24:0); DG(14:0/0:0/14:1n5); DG(14:0/0:0/16:1n7); DG(14:0/0:0/18:1n7); DG(14:0/0:0/18:1n9); DG(14:0/0:0/20:1n9); DG(14:0/0:0/20:3n9); DG(14:0/0:0/22:1n9); DG(14:0/0:0/24:1n9); DG(14:0/0:0/18:2n6); DG(14:0/0:0/18:3n6); DG(14:0/0:0/20:2n6); DG(14:0/0:0/20:3n6); DG(14:0/0:0/20:4n6); DG(14:0/0:0/22:2n6); DG(14:0/0:0/22:4n6); DG(14:0/0:0/22:5n6); DG(14:0/0:0/18:3n3); DG(14:0/0:0/18:4n3); DG(14:0/0:0/20:4n3); DG(14:0/0:0/20:5n3); DG(14:0/0:0/22:5n3); DG(14:0/0:0/22:6n3); DG(15:0/0:0/15:0); DG(15:0/0:0/16:0); DG(15:0/0:0/18:0); DG(15:0/0:0/20:0); DG(15:0/0:0/22:0); DG(15:0/0:0/24:0); DG(15:0/0:0/14:1n5); DG(15:0/0:0/16:1n7); DG(15:0/0:0/18:1n7); DG(15:0/0:0/18:1n9); DG(15:0/0:0/20:1n9); DG(15:0/0:0/20:3n9); DG(15:0/0:0/22:1n9); DG(15:0/0:0/24:1n9); DG(15:0/0:0/18:2n6); DG(15:0/0:0/18:3n6); DG(15:0/0:0/20:2n6); DG(15:0/0:0/20:3n6); DG(15:0/0:0/20:4n6); DG(15:0/0:0/22:2n6); DG(15:0/0:0/22:4n6); DG(15:0/0:0/22:5n6); DG(15:0/0:0/18:3n3); DG(15:0/0:0/18:4n3); DG(15:0/0:0/20:4n3); DG(15:0/0:0/20:5n3); DG(15:0/0:0/22:5n3); DG(15:0/0:0/22:6n3); DG(16:0/0:0/18:0); DG(16:0/0:0/20:0); DG(16:0/0:0/22:0); DG(16:0/0:0/24:0); DG(16:0/0:0/14:1n5); DG(16:0/0:0/16:1n7); DG(16:0/0:0/18:1n7); DG(16:0/0:0/18:1n9); DG(16:0/0:0/20:1n9); DG(16:0/0:0/20:3n9); DG(16:0/0:0/22:1n9); DG(16:0/0:0/24:1n9); DG(16:0/0:0/18:2n6); DG(16:0/0:0/18:3n6); DG(16:0/0:0/20:2n6); DG(16:0/0:0/20:3n6); DG(16:0/0:0/20:4n6); DG(16:0/0:0/22:2n6); DG(16:0/0:0/22:4n6); DG(16:0/0:0/22:5n6); DG(16:0/0:0/18:3n3); DG(16:0/0:0/18:4n3); DG(16:0/0:0/20:4n3); DG(16:0/0:0/20:5n3); DG(16:0/0:0/22:5n3); DG(16:0/0:0/22:6n3); DG(18:0/0:0/18:0); DG(18:0/0:0/20:0); DG(18:0/0:0/22:0); DG(18:0/0:0/24:0); DG(18:0/0:0/14:1n5); DG(18:0/0:0/16:1n7); DG(18:0/0:0/18:1n7); DG(18:0/0:0/18:1n9); DG(18:0/0:0/20:1n9); DG(18:0/0:0/20:3n9); DG(18:0/0:0/22:1n9); DG(18:0/0:0/24:1n9); DG(18:0/0:0/18:2n6); DG(18:0/0:0/18:3n6); DG(18:0/0:0/20:2n6); DG(18:0/0:0/20:3n6); DG(18:0/0:0/20:4n6); DG(18:0/0:0/22:2n6); DG(18:0/0:0/22:4n6); DG(18:0/0:0/22:5n6); DG(18:0/0:0/18:3n3); DG(18:0/0:0/18:4n3); DG(18:0/0:0/20:4n3); DG(18:0/0:0/20:5n3); DG(18:0/0:0/22:5n3); DG(18:0/0:0/22:6n3); DG(20:0/0:0/20:0); DG(20:0/0:0/22:0); DG(20:0/0:0/24:0); DG(20:0/0:0/14:1n5); DG(20:0/0:0/16:1n7); DG(20:0/0:0/18:1n7); DG(20:0/0:0/18:1n9); DG(20:0/0:0/20:1n9); DG(20:0/0:0/20:3n9); DG(20:0/0:0/22:1n9); DG(20:0/0:0/24:1n9); DG(20:0/0:0/18:2n6); DG(20:0/0:0/18:3n6); DG(20:0/0:0/20:2n6); DG(20:0/0:0/20:3n6); DG(20:0/0:0/20:4n6); DG(20:0/0:0/22:2n6); DG(20:0/0:0/22:4n6); DG(20:0/0:0/22:5n6); DG(20:0/0:0/18:3n3); DG(20:0/0:0/18:4n3); DG(20:0/0:0/20:4n3); DG(20:0/0:0/20:5n3); DG(20:0/0:0/22:5n3); DG(20:0/0:0/22:6n3); DG(22:0/0:0/22:0); DG(22:0/0:0/24:0); DG(22:0/0:0/14:1n5); DG(22:0/0:0/16:1n7); DG(22:0/0:0/18:1n7); DG(22:0/0:0/18:1n9); DG(22:0/0:0/20:1n9); DG(22:0/0:0/20:3n9); DG(22:0/0:0/22:1n9); DG(22:0/0:0/24:1n9); DG(22:0/0:0/18:2n6); DG(22:0/0:0/18:3n6); DG(22:0/0:0/20:2n6); DG(22:0/0:0/20:3n6); DG(22:0/0:0/20:4n6); DG(22:0/0:0/22:2n6); DG(22:0/0:0/22:4n6); DG(22:0/0:0/22:5n6); DG(22:0/0:0/18:3n3); DG(22:0/0:0/18:4n3); DG(22:0/0:0/20:4n3); DG(22:0/0:0/20:5n3); DG(22:0/0:0/22:5n3); DG(22:0/0:0/22:6n3); DG(24:0/0:0/24:0); DG(24:0/0:0/14:1n5); DG(24:0/0:0/16:1n7); DG(24:0/0:0/18:1n7); DG(24:0/0:0/18:1n9); DG(24:0/0:0/20:1n9); DG(24:0/0:0/20:3n9); DG(24:0/0:0/22:1n9); DG(24:0/0:0/24:1n9); DG(24:0/0:0/18:2n6); DG(24:0/0:0/18:3n6); DG(24:0/0:0/20:2n6); DG(24:0/0:0/20:3n6); DG(24:0/0:0/20:4n6); DG(24:0/0:0/22:2n6); DG(24:0/0:0/22:4n6); DG(24:0/0:0/22:5n6); DG(24:0/0:0/18:3n3); DG(24:0/0:0/18:4n3); DG(24:0/0:0/20:4n3); DG(24:0/0:0/20:5n3); DG(24:0/0:0/22:5n3); DG(24:0/0:0/22:6n3); DG(14:1n5/0:0/14:1n5); DG(14:1n5/0:0/16:1n7); DG(14:1n5/0:0/18:1n7); DG(14:1n5/0:0/18:1n9); DG(14:1n5/0:0/20:1n9); DG(14:1n5/0:0/20:3n9); DG(14:1n5/0:0/22:1n9); DG(14:1n5/0:0/24:1n9); DG(14:1n5/0:0/18:2n6); DG(14:1n5/0:0/18:3n6); DG(14:1n5/0:0/20:2n6); DG(14:1n5/0:0/20:3n6); DG(14:1n5/0:0/20:4n6); DG(14:1n5/0:0/22:2n6); DG(14:1n5/0:0/22:4n6); DG(14:1n5/0:0/22:5n6); DG(14:1n5/0:0/18:3n3); DG(14:1n5/0:0/18:4n3); DG(14:1n5/0:0/20:4n3); DG(14:1n5/0:0/20:5n3); DG(14:1n5/0:0/22:5n3); DG(14:1n5/0:0/22:6n3); DG(16:1n7/0:0/16:1n7); DG(16:1n7/0:0/18:1n7); DG(16:1n7/0:0/18:1n9); DG(16:1n7/0:0/20:1n9); DG(16:1n7/0:0/20:3n9); DG(16:1n7/0:0/22:1n9); DG(16:1n7/0:0/24:1n9); DG(16:1n7/0:0/18:2n6); DG(16:1n7/0:0/18:3n6); DG(16:1n7/0:0/20:2n6); DG(16:1n7/0:0/20:3n6); DG(16:1n7/0:0/20:4n6); DG(16:1n7/0:0/22:2n6); DG(16:1n7/0:0/22:4n6); DG(16:1n7/0:0/22:5n6); DG(16:1n7/0:0/18:3n3); DG(16:1n7/0:0/18:4n3); DG(16:1n7/0:0/20:4n3); DG(16:1n7/0:0/20:5n3); DG(16:1n7/0:0/22:5n3); DG(16:1n7/0:0/22:6n3); DG(18:1n7/0:0/18:1n7); DG(18:1n7/0:0/18:1n9); DG(18:1n7/0:0/20:1n9); DG(18:1n7/0:0/20:3n9); DG(18:1n7/0:0/22:1n9); DG(18:1n7/0:0/24:1n9); DG(18:1n7/0:0/18:2n6); DG(18:1n7/0:0/18:3n6); DG(18:1n7/0:0/20:2n6); DG(18:1n7/0:0/20:3n6); DG(18:1n7/0:0/20:4n6); DG(18:1n7/0:0/22:2n6); DG(18:1n7/0:0/22:4n6); DG(18:1n7/0:0/22:5n6); DG(18:1n7/0:0/18:3n3); DG(18:1n7/0:0/18:4n3); DG(18:1n7/0:0/20:4n3); DG(18:1n7/0:0/20:5n3); DG(18:1n7/0:0/22:5n3); DG(18:1n7/0:0/22:6n3); DG(18:1n9/0:0/18:1n9); DG(18:1n9/0:0/20:1n9); DG(18:1n9/0:0/20:3n9); DG(18:1n9/0:0/22:1n9); DG(18:1n9/0:0/24:1n9); DG(18:1n9/0:0/18:2n6); DG(18:1n9/0:0/18:3n6); DG(18:1n9/0:0/20:2n6); DG(18:1n9/0:0/20:3n6); DG(18:1n9/0:0/20:4n6); DG(18:1n9/0:0/22:2n6); DG(18:1n9/0:0/22:4n6); DG(18:1n9/0:0/22:5n6); DG(18:1n9/0:0/18:3n3); DG(18:1n9/0:0/18:4n3); DG(18:1n9/0:0/20:4n3); DG(18:1n9/0:0/20:5n3); DG(18:1n9/0:0/22:5n3); DG(18:1n9/0:0/22:6n3); DG(20:1n9/0:0/20:1n9); DG(20:1n9/0:0/20:3n9); DG(20:1n9/0:0/22:1n9); DG(20:1n9/0:0/24:1n9); DG(20:1n9/0:0/18:2n6); DG(20:1n9/0:0/18:3n6); DG(20:1n9/0:0/20:2n6); DG(20:1n9/0:0/20:3n6); DG(20:1n9/0:0/20:4n6); DG(20:1n9/0:0/22:2n6); DG(20:1n9/0:0/22:4n6); DG(20:1n9/0:0/22:5n6); DG(20:1n9/0:0/18:3n3); DG(20:1n9/0:0/18:4n3); DG(20:1n9/0:0/20:4n3); DG(20:1n9/0:0/20:5n3); DG(20:1n9/0:0/22:5n3); DG(20:1n9/0:0/22:6n3); DG(20:3n9/0:0/20:3n9); DG(20:3n9/0:0/22:1n9); DG(20:3n9/0:0/24:1n9); DG(20:3n9/0:0/18:2n6); DG(20:3n9/0:0/18:3n6); DG(20:3n9/0:0/20:2n6); DG(20:3n9/0:0/20:3n6); DG(20:3n9/0:0/20:4n6); DG(20:3n9/0:0/22:2n6); DG(20:3n9/0:0/22:4n6); DG(20:3n9/0:0/22:5n6); DG(20:3n9/0:0/18:3n3); DG(20:3n9/0:0/18:4n3); DG(20:3n9/0:0/20:4n3); DG(20:3n9/0:0/20:5n3); DG(20:3n9/0:0/22:5n3); DG(20:3n9/0:0/22:6n3); DG(22:1n9/0:0/22:1n9); DG(22:1n9/0:0/24:1n9); DG(22:1n9/0:0/18:2n6); DG(22:1n9/0:0/18:3n6); DG(22:1n9/0:0/20:2n6); DG(22:1n9/0:0/20:3n6); DG(22:1n9/0:0/20:4n6); DG(22:1n9/0:0/22:2n6); DG(22:1n9/0:0/22:4n6); DG(22:1n9/0:0/22:5n6); DG(22:1n9/0:0/18:3n3); DG(22:1n9/0:0/18:4n3); DG(22:1n9/0:0/20:4n3); DG(22:1n9/0:0/20:5n3); DG(22:1n9/0:0/22:5n3); DG(22:1n9/0:0/22:6n3); DG(24:1n9/0:0/24:1n9); DG(24:1n9/0:0/18:2n6); DG(24:1n9/0:0/18:3n6); DG(24:1n9/0:0/20:2n6); DG(24:1n9/0:0/20:3n6); DG(24:1n9/0:0/20:4n6); DG(24:1n9/0:0/22:2n6); DG(24:1n9/0:0/22:4n6); DG(24:1n9/0:0/22:5n6); DG(24:1n9/0:0/18:3n3); DG(24:1n9/0:0/18:4n3); DG(24:1n9/0:0/20:4n3); DG(24:1n9/0:0/20:5n3); DG(24:1n9/0:0/22:5n3); DG(24:1n9/0:0/22:6n3); DG(18:2n6/0:0/18:2n6); DG(18:2n6/0:0/18:3n6); DG(18:2n6/0:0/20:2n6); DG(18:2n6/0:0/20:3n6); DG(18:2n6/0:0/20:4n6); DG(18:2n6/0:0/22:2n6); DG(18:2n6/0:0/22:4n6); DG(18:2n6/0:0/22:5n6); DG(18:2n6/0:0/18:3n3); DG(18:2n6/0:0/18:4n3); DG(18:2n6/0:0/20:4n3); DG(18:2n6/0:0/20:5n3); DG(18:2n6/0:0/22:5n3); DG(18:2n6/0:0/22:6n3); DG(18:3n6/0:0/18:3n6); DG(18:3n6/0:0/20:2n6); DG(18:3n6/0:0/20:3n6); DG(18:3n6/0:0/20:4n6); DG(18:3n6/0:0/22:2n6); DG(18:3n6/0:0/22:4n6); DG(18:3n6/0:0/22:5n6); DG(18:3n6/0:0/18:3n3); DG(18:3n6/0:0/18:4n3); DG(18:3n6/0:0/20:4n3); DG(18:3n6/0:0/20:5n3); DG(18:3n6/0:0/22:5n3); DG(18:3n6/0:0/22:6n3); DG(20:2n6/0:0/20:2n6); DG(20:2n6/0:0/20:3n6); DG(20:2n6/0:0/20:4n6); DG(20:2n6/0:0/22:2n6); DG(20:2n6/0:0/22:4n6); DG(20:2n6/0:0/22:5n6); DG(20:2n6/0:0/18:3n3); DG(20:2n6/0:0/18:4n3); DG(20:2n6/0:0/20:4n3); DG(20:2n6/0:0/20:5n3); DG(20:2n6/0:0/22:5n3); DG(20:2n6/0:0/22:6n3); DG(20:3n6/0:0/20:3n6); DG(20:3n6/0:0/20:4n6); DG(20:3n6/0:0/22:2n6); DG(20:3n6/0:0/22:4n6); DG(20:3n6/0:0/22:5n6); DG(20:3n6/0:0/18:3n3); DG(20:3n6/0:0/18:4n3); DG(20:3n6/0:0/20:4n3); DG(20:3n6/0:0/20:5n3); DG(20:3n6/0:0/22:5n3); DG(20:3n6/0:0/22:6n3); DG(20:4n6/0:0/20:4n6); DG(20:4n6/0:0/22:2n6); DG(20:4n6/0:0/22:4n6); DG(20:4n6/0:0/22:5n6); DG(20:4n6/0:0/18:3n3); DG(20:4n6/0:0/18:4n3); DG(20:4n6/0:0/20:4n3); DG(20:4n6/0:0/20:5n3); DG(20:4n6/0:0/22:5n3); DG(20:4n6/0:0/22:6n3); DG(22:2n6/0:0/22:2n6); DG(22:2n6/0:0/22:4n6); DG(22:2n6/0:0/22:5n6); DG(22:2n6/0:0/18:3n3); DG(22:2n6/0:0/18:4n3); DG(22:2n6/0:0/20:4n3); DG(22:2n6/0:0/20:5n3); DG(22:2n6/0:0/22:5n3); DG(22:2n6/0:0/22:6n3); DG(22:4n6/0:0/22:4n6); DG(22:4n6/0:0/22:5n6); DG(22:4n6/0:0/18:3n3); DG(22:4n6/0:0/18:4n3); DG(22:4n6/0:0/20:4n3); DG(22:4n6/0:0/20:5n3); DG(22:4n6/0:0/22:5n3); DG(22:4n6/0:0/22:6n3); DG(22:5n6/0:0/22:5n6); DG(22:5n6/0:0/18:3n3); DG(22:5n6/0:0/18:4n3); DG(22:5n6/0:0/20:4n3); DG(22:5n6/0:0/20:5n3); DG(22:5n6/0:0/22:5n3); DG(22:5n6/0:0/22:6n3); DG(18:3n3/0:0/18:3n3); DG(18:3n3/0:0/18:4n3); DG(18:3n3/0:0/20:4n3); DG(18:3n3/0:0/20:5n3); DG(18:3n3/0:0/22:5n3); DG(18:3n3/0:0/22:6n3); DG(18:4n3/0:0/18:4n3); DG(18:4n3/0:0/20:4n3); DG(18:4n3/0:0/20:5n3); DG(18:4n3/0:0/22:5n3); DG(18:4n3/0:0/22:6n3); DG(20:4n3/0:0/20:4n3); DG(20:4n3/0:0/20:5n3); DG(20:4n3/0:0/22:5n3); DG(20:4n3/0:0/22:6n3); DG(20:5n3/0:0/20:5n3); DG(20:5n3/0:0/22:5n3); DG(20:5n3/0:0/22:6n3); DG(22:5n3/0:0/22:5n3); DG(22:5n3/0:0/22:6n3); DG(22:6n3/0:0/22:6n3); Coenzyme A; Diacylglycerol; PC(14:0/18:1(12Z)-2OH(9,10)); PC(14:0/18:1(12Z)-O(9S,10R)); PC(14:0/18:1(9Z)-O(12,13)); PC(14:0/18:2(10E,12Z)+=O(9)); PC(14:0/18:2(9Z,11E)+=O(13)); PC(14:0/18:3(10,12,15)-OH(9)); PC(14:0/18:3(9,11,15)-OH(13)); PC(14:0/20:3(5Z,11Z,14Z)-O(8,9)); PC(14:0/20:3(5Z,8Z,11Z)-O(14R,15S)); PC(14:0/20:3(5Z,8Z,14Z)-O(11S,12R)); PC(14:0/20:3(6,8,11)-OH(5)); PC(14:0/20:3(8Z,11Z,14Z)-2OH(5,6)); PC(14:0/20:3(8Z,11Z,14Z)-O(5,6)); PC(14:0/20:4(5E,8Z,12Z,14Z)-OH(11R)); PC(14:0/20:4(5Z,7E,11Z,14Z)-OH(9)); PC(14:0/20:4(5Z,8Z,10E,14Z)-OH(12S)); PC(14:0/20:4(5Z,8Z,11Z,13E)+=O(15)); PC(14:0/20:4(5Z,8Z,11Z,13E)-OH(15S)); PC(14:0/20:4(5Z,8Z,11Z,14Z)-OH(16R)); PC(14:0/20:4(5Z,8Z,11Z,14Z)-OH(17)); PC(14:0/20:4(5Z,8Z,11Z,14Z)-OH(18R)); PC(14:0/20:4(5Z,8Z,11Z,14Z)-OH(19S)); PC(14:0/20:4(5Z,8Z,11Z,14Z)-OH(20)); PC(14:0/20:4(6E,8Z,11Z,13E)-2OH(5S,15S)); PC(14:0/20:4(6E,8Z,11Z,14Z)+=O(5)); PC(14:0/20:4(6E,8Z,11Z,14Z)-OH(5S)); PC(14:0/20:4(6Z,8E,10E,14Z)-2OH(5S,12R)); PC(14:0/20:4(7E,9E,11Z,13E)-3OH(5S,6R,15S)); PC(14:0/20:4(8Z,11Z,14Z,17Z)-2OH(5S,6R)); PC(14:0/20:5(5Z,8Z,10E,14Z,17Z)-OH(12)); PC(14:0/20:5(5Z,8Z,11Z,14Z,16E)-OH(18)); PC(14:0/20:5(5Z,8Z,11Z,14Z,16E)-OH(18R)); PC(14:0/20:5(6E,8Z,11Z,14Z,17Z)-OH(5)); PC(14:0/20:5(7Z,9Z,11E,13E,17Z)-3OH(5,6,15)); PC(14:0/22:5(4Z,7Z,10Z,13Z,19Z)-O(16,17)); PC(14:0/22:6(4Z,7Z,10Z,12E,16Z,19Z)-OH(14)); PC(14:0/22:6(4Z,7Z,10Z,13E,15E,19Z)-OH(17)); PC(14:0/22:6(4Z,7Z,11E,13Z,15E,19Z)-2OH(10S,17)); PC(14:0/22:6(4Z,8Z,10Z,13Z,16Z,19Z)-OH(7)); PC(14:0/22:6(5Z,7Z,10Z,13Z,16Z,19Z)-OH(4)); PC(14:0/22:6(5Z,8E,10Z,13Z,15E,19Z)-2OH(7S, 17S)); PC(14:0/5-iso PGF2VI); PC(14:0/6 keto-PGF1alpha); PC(14:0/LTE4); PC(14:0/PGD1); PC(14:0/PGD2); PC(14:0/PGE1); PC(14:0/PGE2); PC(14:0/PGF1alpha); PC(14:0/PGF2alpha); PC(14:0/PGJ2); PC(14:0/TXB2); PC(14:1(9Z)/18:1(12Z)-2OH(9,10)); PC(14:1(9Z)/18:1(12Z)-O(9S,10R)); PC(14:1(9Z)/18:1(9Z)-O(12,13)); PC(14:1(9Z)/18:2(10E,12Z)+=O(9)); PC(14:1(9Z)/18:2(9Z,11E)+=O(13)); PC(14:1(9Z)/18:3(10,12,15)-OH(9)); PC(14:1(9Z)/18:3(9,11,15)-OH(13)); PC(14:1(9Z)/20:3(5Z,11Z,14Z)-O(8,9)); PC(14:1(9Z)/20:3(5Z,8Z,11Z)-O(14R,15S)); PC(14:1(9Z)/20:3(5Z,8Z,14Z)-O(11S,12R)); PC(14:1(9Z)/20:3(6,8,11)-OH(5)); PC(14:1(9Z)/20:3(8Z,11Z,14Z)-2OH(5,6)); PC(14:1(9Z)/20:3(8Z,11Z,14Z)-O(5,6)); PC(14:1(9Z)/20:4(5E,8Z,12Z,14Z)-OH(11R)); PC(14:1(9Z)/20:4(5Z,7E,11Z,14Z)-OH(9)); PC(14:1(9Z)/20:4(5Z,8Z,10E,14Z)-OH(12S)); PC(14:1(9Z)/20:4(5Z,8Z,11Z,13E)+=O(15)); PC(14:1(9Z)/20:4(5Z,8Z,11Z,13E)-OH(15S)); PC(14:1(9Z)/20:4(5Z,8Z,11Z,14Z)-OH(16R)); PC(14:1(9Z)/20:4(5Z,8Z,11Z,14Z)-OH(17)); PC(14:1(9Z)/20:4(5Z,8Z,11Z,14Z)-OH(18R)); PC(14:1(9Z)/20:4(5Z,8Z,11Z,14Z)-OH(19S)); PC(14:1(9Z)/20:4(5Z,8Z,11Z,14Z)-OH(20)); PC(14:1(9Z)/20:4(6E,8Z,11Z,13E)-2OH(5S,15S)); PC(14:1(9Z)/20:4(6E,8Z,11Z,14Z)+=O(5)); PC(14:1(9Z)/20:4(6E,8Z,11Z,14Z)-OH(5S)); PC(14:1(9Z)/20:4(6Z,8E,10E,14Z)-2OH(5S,12R)); PC(14:1(9Z)/20:4(7E,9E,11Z,13E)-3OH(5S,6R,15S)); PC(14:1(9Z)/20:4(8Z,11Z,14Z,17Z)-2OH(5S,6R)); PC(14:1(9Z)/20:5(5Z,8Z,10E,14Z,17Z)-OH(12)); PC(14:1(9Z)/20:5(5Z,8Z,11Z,14Z,16E)-OH(18)); PC(14:1(9Z)/20:5(5Z,8Z,11Z,14Z,16E)-OH(18R)); PC(14:1(9Z)/20:5(6E,8Z,11Z,14Z,17Z)-OH(5)); PC(14:1(9Z)/20:5(7Z,9Z,11E,13E,17Z)-3OH(5,6,15)); PC(14:1(9Z)/22:5(4Z,7Z,10Z,13Z,19Z)-O(16,17)); PC(14:1(9Z)/22:6(4Z,7Z,10Z,12E,16Z,19Z)-OH(14)); PC(14:1(9Z)/22:6(4Z,7Z,10Z,13E,15E,19Z)-OH(17)); PC(14:1(9Z)/22:6(4Z,7Z,11E,13Z,15E,19Z)-2OH(10S,17)); PC(14:1(9Z)/22:6(4Z,8Z,10Z,13Z,16Z,19Z)-OH(7)); PC(14:1(9Z)/22:6(5Z,7Z,10Z,13Z,16Z,19Z)-OH(4)); PC(14:1(9Z)/22:6(5Z,8E,10Z,13Z,15E,19Z)-2OH(7S, 17S)); PC(14:1(9Z)/5-iso PGF2VI); PC(14:1(9Z)/6 keto-PGF1alpha); PC(14:1(9Z)/LTE4); PC(14:1(9Z)/PGD1); PC(14:1(9Z)/PGD2); PC(14:1(9Z)/PGE1); PC(14:1(9Z)/PGE2); PC(14:1(9Z)/PGF1alpha); PC(14:1(9Z)/PGF2alpha); PC(14:1(9Z)/PGJ2); PC(14:1(9Z)/TXB2); PC(15:0/18:1(12Z)-2OH(9,10)); PC(15:0/18:1(12Z)-O(9S,10R)); PC(15:0/18:1(9Z)-O(12,13)); PC(15:0/18:2(10E,12Z)+=O(9)); PC(15:0/18:2(9Z,11E)+=O(13)); PC(15:0/18:3(10,12,15)-OH(9)); PC(15:0/18:3(9,11,15)-OH(13)); PC(15:0/20:3(5Z,11Z,14Z)-O(8,9)); PC(15:0/20:3(5Z,8Z,11Z)-O(14R,15S)); PC(15:0/20:3(5Z,8Z,14Z)-O(11S,12R)); PC(15:0/20:3(6,8,11)-OH(5)); PC(15:0/20:3(8Z,11Z,14Z)-2OH(5,6)); PC(15:0/20:3(8Z,11Z,14Z)-O(5,6)); PC(15:0/20:4(5E,8Z,12Z,14Z)-OH(11R)); PC(15:0/20:4(5Z,7E,11Z,14Z)-OH(9)); PC(15:0/20:4(5Z,8Z,10E,14Z)-OH(12S)); PC(15:0/20:4(5Z,8Z,11Z,13E)+=O(15)); PC(15:0/20:4(5Z,8Z,11Z,13E)-OH(15S)); PC(15:0/20:4(5Z,8Z,11Z,14Z)-OH(16R)); PC(15:0/20:4(5Z,8Z,11Z,14Z)-OH(17)); PC(15:0/20:4(5Z,8Z,11Z,14Z)-OH(18R)); PC(15:0/20:4(5Z,8Z,11Z,14Z)-OH(19S)); PC(15:0/20:4(5Z,8Z,11Z,14Z)-OH(20)); PC(15:0/20:4(6E,8Z,11Z,13E)-2OH(5S,15S)); PC(15:0/20:4(6E,8Z,11Z,14Z)+=O(5)); PC(15:0/20:4(6E,8Z,11Z,14Z)-OH(5S)); PC(15:0/20:4(6Z,8E,10E,14Z)-2OH(5S,12R)); PC(15:0/20:4(7E,9E,11Z,13E)-3OH(5S,6R,15S)); PC(15:0/20:4(8Z,11Z,14Z,17Z)-2OH(5S,6R)); PC(15:0/20:5(5Z,8Z,10E,14Z,17Z)-OH(12)); PC(15:0/20:5(5Z,8Z,11Z,14Z,16E)-OH(18)); PC(15:0/20:5(5Z,8Z,11Z,14Z,16E)-OH(18R)); PC(15:0/20:5(6E,8Z,11Z,14Z,17Z)-OH(5)); PC(15:0/20:5(7Z,9Z,11E,13E,17Z)-3OH(5,6,15)); PC(15:0/22:5(4Z,7Z,10Z,13Z,19Z)-O(16,17)); PC(15:0/22:6(4Z,7Z,10Z,12E,16Z,19Z)-OH(14)); PC(15:0/22:6(4Z,7Z,10Z,13E,15E,19Z)-OH(17)); PC(15:0/22:6(4Z,7Z,11E,13Z,15E,19Z)-2OH(10S,17)); PC(15:0/22:6(4Z,8Z,10Z,13Z,16Z,19Z)-OH(7)); PC(15:0/22:6(5Z,7Z,10Z,13Z,16Z,19Z)-OH(4)); PC(15:0/22:6(5Z,8E,10Z,13Z,15E,19Z)-2OH(7S, 17S))